Membrane Lipid Metabolism in an organism or community that the file does not name
Subsystem of iEcun (maureencarey/paradigm), a genome-scale metabolic model of an organism or community that the file does not name. It holds 11 reactions.
The model file names no subsystems; reactions are grouped by the subsystem or pathway that their identifiers have in BiGG, VMH, KEGG or MetaCyc, so a group may be only a fragment of its pathway.

reaction | equation | compartment | EC | gene rule | PMID
Acetyl-CoA acyltransferase (hexadecanoyl-CoA), (r) | 3-Oxooctadecanoyl-CoA + CoA -> Acetyl-CoA + Palmitoyl-CoA (n-C16:0CoA) | cytoplasm | - | - | -
Acetyl-CoA C-acyltransferase (butanoyl-CoA) (r) | Acetyl-CoA + Butanoyl-CoA -> 3-Oxohexanoyl-CoA + CoA | cytoplasm | 2.3.1.16, 2.3.1.9 | - | -
Acetyl-CoA C-acyltransferase (hexanoyl-CoA) (r) | Acetyl-CoA + Hexanoyl-CoA (n-C6:0CoA) -> 3-Oxooctanoyl-CoA + CoA | cytoplasm | 2.3.1.9 | - | -
Acetyl-CoA C-acyltransferase (3-oxovaleryl-CoA) | Acetyl-CoA + Propanoyl-CoA -> 3-Ocopentanoyl-CoA + CoA | cytoplasm | - | - | -
Acetyl-CoA C-acetyltransferase | 2 Acetyl-CoA -> Acetoacetyl-CoA + CoA | cytoplasm | 2.3.1.9 | - | -
3-ketoacyl-CoA thiolase | Acetoacetyl-CoA + CoA -> 2 Acetyl-CoA | cytoplasm | 2.3.1.9 | - | -
Acetyl-CoA C-acyltransferase (octanoyl-CoA) (r) | Acetyl-CoA + Octanoyl-CoA (n-C8:0CoA) -> 3-Oxodecanoyl-CoA + CoA | cytoplasm | 2.3.1.16, 2.3.1.9 | - | -
Acetyl-CoA C-acyltransferase (decanoyl-CoA) (r) | Acetyl-CoA + Decanoyl-CoA (n-C10:0CoA) -> 3-Oxododecanoyl-CoA + CoA | cytoplasm | 2.3.1.9 | - | -
Acetyl-CoA C-acyltransferase (dodecanoyl-CoA) (r) | Acetyl-CoA + Dodecanoyl-CoA (n-C12:0CoA) -> 3-Oxotetradecanoyl-CoA + CoA | cytoplasm | 2.3.1.16, 2.3.1.9 | - | -
Acetyl-CoA C-acyltransferase (tetradecanoyl-CoA) (r) | Acetyl-CoA + Tetradecanoyl-CoA (n-C14:0CoA) -> 3-Oxohexadecanoyl-CoA + CoA | cytoplasm | 2.3.1.16, 2.3.1.155, 2.3.1.9 | - | -
Acetyl-CoA carboxylase | Acetyl-CoA + ATP + Bicarbonate -> ADP + H+ + Malonyl CoA + Phosphate | cytoplasm | 6.4.1.2 | - | -